# Degradation of aromatic compounds - Gilvimarinus sp. DA14
KEGG pathway gil01220
Organism: Gilvimarinus sp. DA14 (Prokaryotes > Bacteria > other Gammaproteobacteria > Gilvimarinus)
Derived from the reference map by orthology, which does not show that the pathway is active here.
Only part of this genome's gene assignments is listed here.
Class: Pathway map

[Reactions]
- 1-Hydroxymethylnaphthalene => 1-Naphthaldehyde. 1-Hydroxymethylnaphthalene + NAD+ <=> 1-Naphthaldehyde + NADH + H+ (R06917, EC 1.1.1.1). Catalysed by S-(hydroxymethyl)glutathione dehydrogenase / alcohol dehydrogenase: NHM04_09140.
- (2-Naphthyl)methanol => 2-Naphthaldehyde. (2-Naphthyl)methanol + NAD+ <=> 2-Naphthaldehyde + NADH + H+ (R06927, EC 1.1.1.1). Catalysed by S-(hydroxymethyl)glutathione dehydrogenase / alcohol dehydrogenase: NHM04_09140.
